One subsystem of P_merdae (behzadk/ParaGEM), a genome-scale metabolic model of an organism or community that the file does not name: 13 reactions and 13 genes.
The model file names no subsystems; reactions are grouped by the subsystem or pathway that their identifiers have in BiGG, VMH, KEGG or MetaCyc, so a group may be only a fragment of its pathway.

1. Aspartate kinase, EC 2.7.2.4
   L-Aspartate + ATP <-> 4-Phospho-L-aspartate + ADP  (cytosol)
   Genes: EDN84253_1 or EDN85120_1 or EDN85817_1

2. Aspartate-semialdehyde dehydrogenase, EC 1.2.1.11
   L-Aspartate 4-semialdehyde + NADP+ + Phosphate <-> 4-Phospho-L-aspartate + H+ + NADPH  (cytosol)
   Genes: EDN88342_1

3. L-allo-threonine dehydrogenase, EC 1.1.1.381
   L-Allo-threonine + NADP+ <-> L-2-Amino-3-oxobutanoate + H+ + NADPH  (cytosol)
   Genes: EDN87886_1

4. Homoserine dehydrogenase (NADPH), EC 1.1.1.3
   L-Homoserine + NADP+ <-> L-Aspartate 4-semialdehyde + H+ + NADPH  (cytosol)
   Genes: EDN85817_1

5. Dihydrodipicolinate synthase
   L-Aspartate 4-semialdehyde + Pyruvate -> 2,3-Dihydrodipicolinate + H+ + 2 H2O  (cytosol)
   Genes: EDN86554_1

6. Dihydrodipicolinate reductase (NADPH), EC 1.3.1.26
   2,3-Dihydrodipicolinate + H+ + NADPH -> NADP+ + 2,3,4,5-Tetrahydrodipicolinate  (cytosol)
   Genes: EDN88416_1

7. Tetrahydrodipicolinate succinylase, EC 2.3.1.117
   H2O + Succinyl-CoA + 2,3,4,5-Tetrahydrodipicolinate -> CoA + N-Succinyl-2-L-amino-6-oxoheptanedioate  (cytosol)
   Genes: EDN84490_1 or EDN87984_1

8. Succinyldiaminopimelate transaminase, EC 2.6.1.17
   2-Oxoglutarate + N-Succinyl-LL-2,6-diaminoheptanedioate <-> L-Glutamate + N-Succinyl-2-L-amino-6-oxoheptanedioate  (cytosol)
   Genes: EDN86817_1

9. Homoserine kinase, EC 2.7.1.39
   ATP + L-Homoserine -> ADP + H+ + O-Phospho-L-homoserine  (cytosol)

10. Threonine synthase, EC 4.2.3.1
   H2O + O-Phospho-L-homoserine -> Phosphate + L-Threonine  (cytosol)
   Genes: EDN85815_1

11. Succinyl-diaminopimelate desuccinylase, EC 3.5.1.18
   H2O + N-Succinyl-LL-2,6-diaminoheptanedioate -> LL-2,6-Diaminoheptanedioate + Succinate  (cytosol)

12. Diaminopimelate epimerase, EC 5.1.1.7
   LL-2,6-Diaminoheptanedioate <-> Meso-2,6-Diaminoheptanedioate  (cytosol)
   Genes: EDN86788_1

13. Diaminopimelate decarboxylase, EC 4.1.1.20
   Meso-2,6-Diaminoheptanedioate + H+ -> CO2 + L-Lysine  (cytosol)
   Genes: EDN85118_1

Genes: EDN88342_1, EDN84253_1, EDN85120_1, EDN85817_1, EDN87886_1, EDN85118_1, EDN86788_1, EDN88416_1, EDN86554_1, EDN86817_1, EDN84490_1, EDN87984_1, EDN85815_1

Subsystem: Threonine and Lysine Metabolism